Pathway: Metabolic pathways - Fulvia fulva (part 6 of 11)
KEGG pathway ffu01100
Organism: Fulvia fulva (Eukaryotes > Fungi > Ascomycetes > Dothideomycetes)
Projected from a reference pathway through KEGG orthologs, so not all of it need apply to this organism.

Molybdenum cofactor biosynthesis, GTP => molybdenum cofactor (module M00880, partly present):
Step 3: Precursor Z <=> Molybdopterin. Precursor Z + 2 Thiocarboxy-[sulfur-carrier protein] <=> Molybdopterin + 2 Sulfur-carrier protein (R09395, EC 2.8.1.12). Catalysed by molybdopterin synthase catalytic subunit: CLAFUR5_14086.
Step 4: Molybdopterin <=> Adenylated molybdopterin. ATP + Molybdopterin <=> Diphosphate + Adenylated molybdopterin (R09726, EC 2.7.7.75). Catalysed by gephyrin: CLAFUR5_10887.
Step 5: Adenylated molybdopterin <=> Molybdoenzyme molybdenum cofactor. Adenylated molybdopterin + Molybdate <=> Molybdoenzyme molybdenum cofactor + AMP + H2O (R09735, EC 2.10.1.1). Catalysed by gephyrin: CLAFUR5_10887.

Betaine degradation, bacteria, betaine => pyruvate (module M00975, partly present):
Step 1: Betaine <=> N,N-Dimethylglycine. Reaction R13016. No gene is listed for this step.
Step 2: N,N-Dimethylglycine <=> Sarcosine. N,N-Dimethylglycine + Tetrahydrofolate + Oxygen <=> Sarcosine + 5,10-Methylenetetrahydrofolate + Hydrogen peroxide (R01564, EC 1.5.3.10). Catalysed by dimethylglycine oxidase: CLAFUR5_13648.
Step 3: Sarcosine <=> Glycine. Sarcosine + H2O + Oxygen <=> Glycine + Formaldehyde + Hydrogen peroxide (R00610, EC 1.5.3.1). Catalysed by sarcosine oxidase / L-pipecolate oxidase: CLAFUR5_00015, CLAFUR5_09275, CLAFUR5_09487, CLAFUR5_10500.
Step 4: Glycine <=> L-Serine. Reaction R00945 (CLAFUR5_09618, CLAFUR5_13036), as in step 1 of module M00141.
Step 5: L-Serine <=> Pyruvate. L-Serine <=> Pyruvate + Ammonia (R00220, EC 4.3.1.17, 4.3.1.19). Catalysed by threonine dehydratase: CLAFUR5_01797, CLAFUR5_04058; L-serine/L-threonine ammonia-lyase: CLAFUR5_05115, CLAFUR5_13281.

Inositol phosphate metabolism, PI=> PIP2 => Ins(1,4,5)P3 => Ins(1,3,4,5)P4 (module M00130, partly present):
Step 1: 1-Phosphatidyl-D-myo-inositol <=> 1-Phosphatidyl-1D-myo-inositol 4-phosphate. ATP + 1-Phosphatidyl-D-myo-inositol <=> ADP + 1-Phosphatidyl-1D-myo-inositol 4-phosphate (R03361, EC 2.7.1.67). Catalysed by phosphatidylinositol 4-kinase A: CLAFUR5_04696; phosphatidylinositol 4-kinase type 2: CLAFUR5_03553; phosphatidylinositol 4-kinase B: CLAFUR5_05655.
Step 2: 1-Phosphatidyl-1D-myo-inositol 4-phosphate <=> 1-Phosphatidyl-D-myo-inositol 4,5-bisphosphate. ATP + 1-Phosphatidyl-1D-myo-inositol 4-phosphate <=> ADP + 1-Phosphatidyl-D-myo-inositol 4,5-bisphosphate (R03469, EC 2.7.1.68). Catalysed by 1-phosphatidylinositol-4-phosphate 5-kinase: CLAFUR5_13085.
Step 3: 1-Phosphatidyl-D-myo-inositol 4,5-bisphosphate <=> D-myo-Inositol 1,4,5-trisphosphate. 1-Phosphatidyl-D-myo-inositol 4,5-bisphosphate + H2O <=> D-myo-Inositol 1,4,5-trisphosphate + 1,2-Diacyl-sn-glycerol (R03435, EC 3.1.4.11). Catalysed by phosphatidylinositol phospholipase C, delta: CLAFUR5_01097.
Step 4: D-myo-Inositol 1,4,5-trisphosphate <=> 1D-myo-Inositol 1,3,4,5-tetrakisphosphate. Reaction R03433. No gene is listed for this step.

Galacturonate degradation, fungi, galacturonate => glycerol (module M00630, partly present):
Step 1: D-Galacturonate <=> L-Galactonate. L-Galactonate + NADP+ <=> D-Galacturonate + NADPH + H+ (R07676, EC 1.1.1.365, 1.1.1.-). Catalysed by D-galacturonate reductase: CLAFUR5_01738; D-galacturonate reductase: CLAFUR5_00543. Alternatively: L-Galactonate + NAD+ <=> D-Galacturonate + NADH + H+ (R10565, EC 1.1.1.-). Catalysed by D-galacturonate reductase: CLAFUR5_01738.
Step 2: L-Galactonate <=> 2-Dehydro-3-deoxy-L-galactonate. L-Galactonate <=> 2-Dehydro-3-deoxy-L-galactonate + H2O (R10532, EC 4.2.1.146). Catalysed by L-galactonate dehydratase: CLAFUR5_08447.
Step 3: 2-Dehydro-3-deoxy-L-galactonate <=> L-Glyceraldehyde. Reaction R10550. No gene is listed for this step.
Step 4: L-Glyceraldehyde <=> Glycerol. Reaction R10563. No gene is listed for this step.

Proline metabolism (module M00972, partly present):
Step 1: L-Ornithine <=> L-Glutamate 5-semialdehyde. L-Ornithine + 2-Oxoglutarate <=> L-Glutamate 5-semialdehyde + L-Glutamate (R00667, EC 2.6.1.13). Catalysed by ornithine--oxo-acid transaminase: CLAFUR5_05013, CLAFUR5_08571.
Step 2: L-Glutamate 5-semialdehyde <=> (S)-1-Pyrroline-5-carboxylate. L-Glutamate 5-semialdehyde <=> (S)-1-Pyrroline-5-carboxylate + H2O (R03314). Non-enzymatic.
Step 3: (S)-1-Pyrroline-5-carboxylate <=> L-Proline. L-Proline + NAD+ <=> (S)-1-Pyrroline-5-carboxylate + NADH + H+ (R01248, EC 1.5.1.2). Catalysed by pyrroline-5-carboxylate reductase: CLAFUR5_00010, CLAFUR5_06073, CLAFUR5_08795, CLAFUR5_09492. Alternatively: Reaction R01251 (CLAFUR5_00010, CLAFUR5_06073, CLAFUR5_08795, CLAFUR5_09492), as in step 4 of module M00015.
Step 4: L-Proline <=> (S)-1-Pyrroline-5-carboxylate. Reaction R01253. No gene is listed for this step.

GPI-anchor remodeling (module M00983, partly present):
Step 1: C22970 <=> C22971. C22970 + H2O <=> C22971 + Hexadecanoic acid (R13398, EC 3.-.-.-). Catalysed by GPI inositol-deacylase: CLAFUR5_02972.
Step 2: C22971 <=> C22963. C22971 + H2O <=> C22963 + Ethanolamine phosphate (R13399, EC 3.1.-.-). Catalysed by ethanolamine phosphate phosphodiesterase: CLAFUR5_08349.
Step 3: C22963 <=> C22964. C22963 + H2O <=> C22964 + Unsaturated fatty acid (R13394, EC 3.1.1.-). Catalysed by post-GPI attachment to proteins factor 3: CLAFUR5_10269.
Step 4: C22964 <=> C22965. Reaction R13396. No gene is listed for this step.

GABA biosynthesis, eukaryotes, putrescine => GABA (module M00135, partly present):
Step 1: Putrescine <=> N-Acetylputrescine. Reaction R01156. No gene is listed for this step.
Step 2: N-Acetylputrescine <=> N4-Acetylaminobutanal. N-Acetylputrescine + H2O + Oxygen <=> N4-Acetylaminobutanal + Ammonia + Hydrogen peroxide (R04025, EC 1.4.3.4). Catalysed by monoamine oxidase: CLAFUR5_09624.
Step 3: N4-Acetylaminobutanal <=> 4-Acetamidobutanoate. N4-Acetylaminobutanal + NAD+ + H2O <=> 4-Acetamidobutanoate + NADH + H+ (R05050, EC 1.2.1.3). Catalysed by aldehyde dehydrogenase (NAD+): CLAFUR5_00560, CLAFUR5_07030, CLAFUR5_09829, CLAFUR5_09988, CLAFUR5_11421, CLAFUR5_11981.
Step 4: 4-Acetamidobutanoate <=> 4-Aminobutanoate. Reaction R01987. No gene is listed for this step.

Catecholamine biosynthesis, tyrosine => dopamine => noradrenaline => adrenaline (module M00042, partly present):
Step 1: L-Tyrosine <=> 3,4-Dihydroxy-L-phenylalanine. L-Tyrosine + Oxygen <=> 3,4-Dihydroxy-L-phenylalanine + H2O (R00731, EC 1.14.18.1). Catalysed by tyrosinase: CLAFUR5_02372, CLAFUR5_03570, CLAFUR5_07573, CLAFUR5_08075, CLAFUR5_09414, CLAFUR5_10589, CLAFUR5_10659, CLAFUR5_10868, CLAFUR5_12040, CLAFUR5_12946, CLAFUR5_13723, CLAFUR5_14224, CLAFUR5_14545.
Step 2: 3,4-Dihydroxy-L-phenylalanine <=> Dopamine. 3,4-Dihydroxy-L-phenylalanine <=> Dopamine + CO2 (R02080, EC 4.1.1.28). Catalysed by aromatic-L-amino-acid/L-tryptophan decarboxylase: CLAFUR5_02598, CLAFUR5_06503.
Step 3: Dopamine <=> L-Noradrenaline. Reaction R02535. No gene is listed for this step.
Step 4: L-Noradrenaline <=> L-Adrenaline. Reaction R02533. No gene is listed for this step.

Sulfoglycolipids biosynthesis, ceramide/1-alkyl-2-acylglycerol => sulfatide/seminolipid (module M00067, partly present):
Step 1: N-Acylsphingosine <=> Galactosylceramide. Reaction R01500. No gene is listed for this step.
Step 2: Galactosylceramide <=> Sulfatide. 3'-Phosphoadenylyl sulfate + Galactosylceramide <=> Adenosine 3',5'-bisphosphate + Sulfatide (R04017, EC 2.8.2.11). Catalysed by galactosylceramide sulfotransferase: CLAFUR5_08895.
Step 3: New starting compound: 1-Alkyl-2-acylglycerol <=> Galactosyl-1-alkyl-2-acylglycerol. Reaction R10804. No gene is listed for this step.
Step 4: Galactosyl-1-alkyl-2-acylglycerol <=> Seminolipid. 3'-Phosphoadenylyl sulfate + Galactosyl-1-alkyl-2-acylglycerol <=> Adenosine 3',5'-bisphosphate + Seminolipid (R10805, EC 2.8.2.11). Catalysed by galactosylceramide sulfotransferase: CLAFUR5_08895.

Phosphatidylcholine (PC) biosynthesis, choline => PC (module M00090, partly present):
Step 1: Choline <=> Choline phosphate. ATP + Choline <=> ADP + Choline phosphate (R01021, EC 2.7.1.32). Catalysed by choline kinase: CLAFUR5_02869, CLAFUR5_10952.
Step 2: Choline phosphate <=> CDP-choline. CTP + Choline phosphate <=> Diphosphate + CDP-choline (R01890, EC 2.7.7.15). Catalysed by choline-phosphate cytidylyltransferase: CLAFUR5_13617.
Step 3: CDP-choline <=> Phosphatidylcholine. Reaction R01321. No gene is listed for this step.

Further reactions:
(25R)-3alpha,7alpha,12alpha-Trihydroxy-5beta-cholestan-26-oyl-CoA <=> (25S)-3alpha,7alpha,12alpha-Trihydroxy-5beta-cholestan-26-oyl-CoA (R08734, EC 5.1.99.4). Catalysed by alpha-methylacyl-CoA racemase: CLAFUR5_06921.
3alpha,7alpha,12alpha-Trihydroxy-5beta-24-oxocholestanoyl-CoA <=> Choloyl-CoA. Propanoyl-CoA + Choloyl-CoA <=> CoA + 3alpha,7alpha,12alpha-Trihydroxy-5beta-24-oxocholestanoyl-CoA (R03719, EC 2.3.1.176). Catalysed by sterol carrier protein 2: CLAFUR5_04441, CLAFUR5_06761, CLAFUR5_13933.
(25R)-3alpha,7alpha-Dihydroxy-5beta-cholestanoyl-CoA <=> (25S)-3alpha,7alpha-Dihydroxy-5beta-cholestanoyl-CoA (R08739, EC 5.1.99.4). Catalysed by alpha-methylacyl-CoA racemase: CLAFUR5_06921.
3alpha,7alpha-Dihydroxy-5beta-24-oxocholestanoyl-CoA <=> Chenodeoxycholoyl-CoA. Propanoyl-CoA + Chenodeoxycholoyl-CoA <=> CoA + 3alpha,7alpha-Dihydroxy-5beta-24-oxocholestanoyl-CoA (R04811, EC 2.3.1.176). Catalysed by sterol carrier protein 2: CLAFUR5_04441, CLAFUR5_06761, CLAFUR5_13933.
trans-Hex-2-enoyl-CoA <=> Hexanoyl-CoA. trans-Hex-2-enoyl-CoA + NADPH + H+ <=> Hexanoyl-CoA + NADP+ (R06985, EC 1.3.1.38). Catalysed by mitochondrial enoyl-[acyl-carrier protein] reductase / trans-2-enoyl-CoA reductase: CLAFUR5_10233.
trans-Oct-2-enoyl-CoA <=> Octanoyl-CoA. Octanoyl-CoA + NADP+ <=> trans-Oct-2-enoyl-CoA + NADPH + H+ (R03776, EC 1.3.1.38). Catalysed by mitochondrial enoyl-[acyl-carrier protein] reductase / trans-2-enoyl-CoA reductase: CLAFUR5_10233.
trans-Dec-2-enoyl-CoA <=> Decanoyl-CoA. Decanoyl-CoA + NADP+ <=> trans-Dec-2-enoyl-CoA + NADPH + H+ (R04753, EC 1.3.1.38). Catalysed by mitochondrial enoyl-[acyl-carrier protein] reductase / trans-2-enoyl-CoA reductase: CLAFUR5_10233.
2-trans-Dodecenoyl-CoA <=> Lauroyl-CoA. Lauroyl-CoA + NADP+ <=> 2-trans-Dodecenoyl-CoA + NADPH + H+ (R03856, EC 1.3.1.38). Catalysed by mitochondrial enoyl-[acyl-carrier protein] reductase / trans-2-enoyl-CoA reductase: CLAFUR5_10233.
trans-Tetradec-2-enoyl-CoA <=> Tetradecanoyl-CoA. Tetradecanoyl-CoA + NADP+ <=> trans-Tetradec-2-enoyl-CoA + NADPH + H+ (R03989, EC 1.3.1.38). Catalysed by mitochondrial enoyl-[acyl-carrier protein] reductase / trans-2-enoyl-CoA reductase: CLAFUR5_10233.
trans-Hexadec-2-enoyl-CoA <=> Palmitoyl-CoA. Palmitoyl-CoA + NADP+ <=> trans-Hexadec-2-enoyl-CoA + NADPH + H+ (R01278, EC 1.3.1.38). Catalysed by mitochondrial enoyl-[acyl-carrier protein] reductase / trans-2-enoyl-CoA reductase: CLAFUR5_10233.
Cycloartenol <=> 24-Methylidenecycloartanol. Cycloartenol + S-Adenosyl-L-methionine <=> 24-Methylidenecycloartanol + S-Adenosyl-L-homocysteine (R07481, EC 2.1.1.41). Catalysed by sterol 24-C-methyltransferase: CLAFUR5_00943, CLAFUR5_09835.
Obtusifoliol <=> 4alpha-Methyl-5alpha-ergosta-8,14,24(28)-trien-3beta-ol. Obtusifoliol + 3 [Reduced NADPH---hemoprotein reductase] + 3 Oxygen <=> 4alpha-Methyl-5alpha-ergosta-8,14,24(28)-trien-3beta-ol + Formate + 3 [Oxidized NADPH---hemoprotein reductase] + 4 H2O (R05731, EC 1.14.14.154). Catalysed by sterol 14alpha-demethylase: CLAFUR5_12471.
4alpha-Methyl-5alpha-ergosta-8,14,24(28)-trien-3beta-ol <=> 4alpha-Methylfecosterol. 4alpha-Methyl-5alpha-ergosta-8,14,24(28)-trien-3beta-ol + NADPH + H+ <=> 4alpha-Methylfecosterol + NADP+ (R07483, EC 1.3.1.70). Catalysed by Delta14-sterol reductase: CLAFUR5_01573.
4alpha-Methylfecosterol <=> 24-Methylenelophenol (R07484, EC 5.3.3.5). Catalysed by cholestenol Delta-isomerase: CLAFUR5_03219.
Delta7-Avenasterol <=> 5-Dehydroavenasterol. Delta7-Avenasterol + 2 Ferrocytochrome b5 + Oxygen + 2 H+ <=> 5-Dehydroavenasterol + 2 Ferricytochrome b5 + 2 H2O (R07486, EC 1.14.19.20). Catalysed by Delta7-sterol 5-desaturase: CLAFUR5_07160.
5-Dehydroavenasterol <=> Isofucosterol (R07487, EC 1.3.1.21). Catalysed by 7-dehydrocholesterol reductase: CLAFUR5_03217, CLAFUR5_09494.
5-Dehydroepisterol <=> 24-Methylenecholesterol (R07492, EC 1.3.1.21). Catalysed by 7-dehydrocholesterol reductase: CLAFUR5_03217, CLAFUR5_09494.
3-Oxopropanoate <=> 3-Hydroxypropanoate. 3-Hydroxypropanoate + NADP+ <=> 3-Oxopropanoate + NADPH + H+ (R09289, EC 1.1.1.-). Catalysed by 3-hydroxy acid dehydrogenase / malonic semialdehyde reductase: CLAFUR5_10996.
(3S)-Citramalyl-CoA <=> Acetyl-CoA + Pyruvate (R00237, EC 4.1.3.25). Catalysed by (S)-citramalyl-CoA lyase: CLAFUR5_07882.
OPC8-CoA <=> trans-2-Enoyl-OPC8-CoA. OPC8-CoA + FAD <=> trans-2-Enoyl-OPC8-CoA + FADH2 (R07888, EC 1.3.3.6). Catalysed by acyl-CoA oxidase: CLAFUR5_01696, CLAFUR5_13467.
3-Oxo-OPC8-CoA <=> OPC6-CoA. OPC6-CoA + Acetyl-CoA <=> CoA + 3-Oxo-OPC8-CoA (R07891, EC 2.3.1.16). Catalysed by acetyl-CoA acyltransferase 1: CLAFUR5_03053, CLAFUR5_05468, CLAFUR5_09937.
OPC6-CoA <=> trans-2-Enoyl-OPC6-CoA. OPC6-CoA + FAD <=> trans-2-Enoyl-OPC6-CoA + FADH2 (R07892, EC 1.3.3.6). Catalysed by acyl-CoA oxidase: CLAFUR5_01696, CLAFUR5_13467.
3-Oxo-OPC6-CoA <=> OPC4-CoA. OPC4-CoA + Acetyl-CoA <=> CoA + 3-Oxo-OPC6-CoA (R07895, EC 2.3.1.16). Catalysed by acetyl-CoA acyltransferase 1: CLAFUR5_03053, CLAFUR5_05468, CLAFUR5_09937.
OPC4-CoA <=> trans-2-Enoyl-OPC4-CoA. OPC4-CoA + FAD <=> trans-2-Enoyl-OPC4-CoA + FADH2 (R07896, EC 1.3.3.6). Catalysed by acyl-CoA oxidase: CLAFUR5_01696, CLAFUR5_13467.
3-Oxo-OPC4-CoA <=> (+)-7-Isojasmonic acid CoA. (+)-7-Isojasmonic acid CoA + Acetyl-CoA <=> CoA + 3-Oxo-OPC4-CoA (R07899, EC 2.3.1.16). Catalysed by acetyl-CoA acyltransferase 1: CLAFUR5_03053, CLAFUR5_05468, CLAFUR5_09937.
4-Coumarate <=> p-Coumaroyl-CoA. ATP + 4-Coumarate + CoA <=> AMP + Diphosphate + p-Coumaroyl-CoA (R01616, EC 6.2.1.12). Catalysed by 4-coumarate--CoA ligase: CLAFUR5_00164, CLAFUR5_09107, CLAFUR5_12354.
Pyruvate <=> Oxaloacetate. ATP + Pyruvate + HCO3- <=> ADP + Orthophosphate + Oxaloacetate (R00344, EC 6.4.1.1). Catalysed by pyruvate carboxylase: CLAFUR5_12301.
Citrate <=> Acetyl-CoA. ATP + Citrate + CoA <=> ADP + Orthophosphate + Acetyl-CoA + Oxaloacetate (R00352, EC 2.3.3.8). Catalysed by ATP citrate (pro-S)-lyase: CLAFUR5_11064, CLAFUR5_11065.
2-Oxoglutarate <=> L-Glutamate. L-Glutamate + NADP+ + H2O <=> 2-Oxoglutarate + Ammonia + NADPH + H+ (R00248, EC 1.4.1.4). Catalysed by glutamate dehydrogenase (NADP+): CLAFUR5_13544.
D-Erythrose 4-phosphate + Glycerone phosphate <=> Sedoheptulose 1,7-bisphosphate. Sedoheptulose 1,7-bisphosphate <=> Glycerone phosphate + D-Erythrose 4-phosphate (R01829, EC 4.1.2.13). Catalysed by fructose-bisphosphate aldolase, class I: CLAFUR5_13979; fructose-bisphosphate aldolase, class II: CLAFUR5_03540, CLAFUR5_05490, CLAFUR5_06597.
ent-Kaurene <=> Kaur-16-en-18-ol. ent-Kaurene + [Reduced NADPH---hemoprotein reductase] + Oxygen <=> Kaur-16-en-18-ol + [Oxidized NADPH---hemoprotein reductase] + H2O (R06291, EC 1.14.14.86). Catalysed by ent-kaurene oxidase: CLAFUR5_07314.
Kaur-16-en-18-ol <=> Kaur-16-en-18-al. Kaur-16-en-18-ol + [Reduced NADPH---hemoprotein reductase] + Oxygen <=> Kaur-16-en-18-al + [Oxidized NADPH---hemoprotein reductase] + 2 H2O (R06292, EC 1.14.14.86). Catalysed by ent-kaurene oxidase: CLAFUR5_07314.
Kaur-16-en-18-al <=> Kaur-16-en-18-oic acid. Kaur-16-en-18-al + [Reduced NADPH---hemoprotein reductase] + Oxygen <=> Kaur-16-en-18-oic acid + [Oxidized NADPH---hemoprotein reductase] + H2O (R06293, EC 1.14.14.86). Catalysed by ent-kaurene oxidase: CLAFUR5_07314.
Dolichyl phosphate D-mannose + [Protein]-L-serine <=> (Man)1 (Ser/Thr)1. Dolichyl phosphate D-mannose + [Protein]-L-serine <=> Dolichyl phosphate + G13027 (R07620, EC 2.4.1.109). Catalysed by dolichyl-phosphate-mannose-protein mannosyltransferase: CLAFUR5_02026, CLAFUR5_03765, CLAFUR5_14152.
5-Oxopentanoate <=> Glutarate. 5-Oxopentanoate + NAD+ + H2O <=> Glutarate + NADH + H+ (R02401, EC 1.2.1.20). Catalysed by succinate-semialdehyde dehydrogenase / glutarate-semialdehyde dehydrogenase: CLAFUR5_02027.
Glutaryl-CoA <=> Crotonoyl-CoA. Glutaryl-CoA + Electron-transferring flavoprotein <=> Crotonoyl-CoA + Reduced electron-transferring flavoprotein + CO2 (R02488, EC 1.3.8.6). Catalysed by glutaryl-CoA dehydrogenase: CLAFUR5_09802.
D-Glycerate <=> 2-Phospho-D-glycerate. D-Glycerate + ATP <=> 2-Phospho-D-glycerate + ADP (R08572, EC 2.7.1.165). Catalysed by glycerate 2-kinase: CLAFUR5_12132.
Malonyl-[acp] methyl ester <=> 3-Ketoglutaryl-[acp] methyl ester. Malonyl-[acp] methyl ester + Malonyl-[acyl-carrier protein] <=> 3-Ketoglutaryl-[acp] methyl ester + CO2 + Acyl-carrier protein (R10115, EC 2.3.1.179). Catalysed by 3-oxoacyl-[acyl-carrier-protein] synthase II: CLAFUR5_05570.
3-Ketoglutaryl-[acp] methyl ester <=> 3-Hydroxyglutaryl-[acp] methyl ester. 3-Ketoglutaryl-[acp] methyl ester + NADPH + H+ <=> 3-Hydroxyglutaryl-[acp] methyl ester + NADP+ (R10116, EC 1.1.1.100). Catalysed by 3-oxoacyl-[acyl-carrier protein] reductase: CLAFUR5_02752, CLAFUR5_06409, CLAFUR5_10115, CLAFUR5_12872, CLAFUR5_14459.
Glutaryl-[acp] methyl ester <=> 3-Ketopimeloyl-[acp] methyl ester. Glutaryl-[acp] methyl ester + Malonyl-[acyl-carrier protein] <=> 3-Ketopimeloyl-[acp] methyl ester + CO2 + Acyl-carrier protein (R10119, EC 2.3.1.179). Catalysed by 3-oxoacyl-[acyl-carrier-protein] synthase II: CLAFUR5_05570.
3-Ketopimeloyl-[acp] methyl ester <=> 3-Hydroxypimeloyl-[acp] methyl ester. 3-Ketopimeloyl-[acp] methyl ester + NADPH + H+ <=> 3-Hydroxypimeloyl-[acp] methyl ester + NADP+ (R10120, EC 1.1.1.100). Catalysed by 3-oxoacyl-[acyl-carrier protein] reductase: CLAFUR5_02752, CLAFUR5_06409, CLAFUR5_10115, CLAFUR5_12872, CLAFUR5_14459.
5-Methoxy-2-methyl-3-(all-trans-polyprenyl)benzene-1,4-diol <=> 3-Demethylubiquinol. 5-Methoxy-2-methyl-3-(all-trans-polyprenyl)benzene-1,4-diol + Reduced acceptor + Oxygen <=> 3-Demethylubiquinol + Acceptor + H2O (R12067, EC 1.14.99.60). Catalysed by 3-demethoxyubiquinol 3-hydroxylase: CLAFUR5_12018.
Xylitol <=> D-Xylulose. Xylitol + NAD+ <=> D-Xylulose + NADH + H+ (R01896, EC 1.1.1.14, 1.1.1.9). Catalysed by L-iditol 2-dehydrogenase: CLAFUR5_00540, CLAFUR5_03114, CLAFUR5_04301; D-xylulose reductase: CLAFUR5_11880.
D-Xylulose <=> D-Xylulose 5-phosphate. ATP + D-Xylulose <=> ADP + D-Xylulose 5-phosphate (R01639, EC 2.7.1.17). Catalysed by xylulokinase: CLAFUR5_00255.
(GlcNAc)4 (Man)3 (Asn)1 <=> (GlcNAc)5 (Man)3 (Asn)1. UDP-N-acetyl-D-glucosamine + G00015 <=> UDP + G00019 (R05986, EC 2.4.1.144). Catalysed by beta-1,4-mannosyl-glycoprotein beta-1,4-N-acetylglucosaminyltransferase: CLAFUR5_03738, CLAFUR5_11119, CLAFUR5_14290.
5-Carboxy-2-pentenoyl-CoA <=> (3S)-3-Hydroxyadipyl-CoA. 5-Carboxy-2-pentenoyl-CoA + H2O <=> (3S)-3-Hydroxyadipyl-CoA (R06942, EC 4.2.1.17). Catalysed by enoyl-CoA hydratase: CLAFUR5_10377.
(3S)-3-Hydroxyadipyl-CoA <=> 3-Oxoadipyl-CoA. (3S)-3-Hydroxyadipyl-CoA + NAD+ <=> 3-Oxoadipyl-CoA + NADH + H+ (R06941, EC 1.1.1.157). Catalysed by 3-hydroxybutyryl-CoA dehydrogenase: CLAFUR5_10734.
2-Methylcitrate <=> (Z)-But-2-ene-1,2,3-tricarboxylate. 2-Methylcitrate <=> (Z)-But-2-ene-1,2,3-tricarboxylate + H2O (R04424, EC 4.2.1.79). Catalysed by 2-methylcitrate dehydratase: CLAFUR5_01105.
(2S,3R)-3-Hydroxybutane-1,2,3-tricarboxylate <=> Succinate. (2S,3R)-3-Hydroxybutane-1,2,3-tricarboxylate <=> Pyruvate + Succinate (R00409, EC 4.1.3.30). Catalysed by isocitrate/methylisocitrate lyase: CLAFUR5_00332, CLAFUR5_04397; methylisocitrate lyase: CLAFUR5_05823.
D-Fructose 6-phosphate <=> D-Mannose 6-phosphate. D-Mannose 6-phosphate <=> D-Fructose 6-phosphate (R00772, EC 5.3.1.8). Catalysed by mannose-6-phosphate isomerase: CLAFUR5_00867, CLAFUR5_01039.
Oxaloacetate <=> L-Aspartate. L-Aspartate + 2-Oxoglutarate <=> Oxaloacetate + L-Glutamate (R00355, EC 2.6.1.1). Catalysed by aspartate aminotransferase, cytoplasmic: CLAFUR5_07994, CLAFUR5_09486; aspartate aminotransferase, mitochondrial: CLAFUR5_01336.
Pyruvate <=> L-Alanine. L-Alanine + 2-Oxoglutarate <=> Pyruvate + L-Glutamate (R00258, EC 2.6.1.2). Catalysed by alanine transaminase: CLAFUR5_01500.
N-Acetyl-L-citrulline <=> L-Citrulline. N-Acetyl-L-citrulline + H2O <=> Acetate + L-Citrulline (R09107, EC 3.5.1.16). Catalysed by acetylornithine deacetylase: CLAFUR5_05054.
Acetate <=> Acetyl phosphate. ATP + Acetate <=> ADP + Acetyl phosphate (R00315, EC 2.7.2.1). Catalysed by acetate kinase: CLAFUR5_05836.
Acetate <=> Acetyl-CoA. ATP + Acetate + CoA <=> AMP + Diphosphate + Acetyl-CoA (R00235, EC 6.2.1.1). Catalysed by acetyl-CoA synthetase: CLAFUR5_01294, CLAFUR5_04580.
2-Oxo-3-hydroxy-4-phosphobutanoate <=> O-Phospho-4-hydroxy-L-threonine. O-Phospho-4-hydroxy-L-threonine + 2-Oxoglutarate <=> 2-Oxo-3-hydroxy-4-phosphobutanoate + L-Glutamate (R05085, EC 2.6.1.52). Catalysed by phosphoserine aminotransferase: CLAFUR5_03231.
Pyridoxine phosphate <=> Pyridoxal phosphate. Pyridoxine phosphate + Oxygen <=> Hydrogen peroxide + Pyridoxal phosphate (R00278, EC 1.4.3.5). Catalysed by pyridoxamine 5'-phosphate oxidase: CLAFUR5_04886.
D-Galactonate <=> 2-Dehydro-3-deoxy-D-galactonate. D-Galactonate <=> 2-Dehydro-3-deoxy-D-galactonate + H2O (R03033, EC 4.2.1.6). Catalysed by galactonate dehydratase: CLAFUR5_03015, CLAFUR5_06148.
L-Tryptophan <=> Tryptamine. L-Tryptophan <=> Tryptamine + CO2 (R00685, EC 4.1.1.105, 4.1.1.28). Catalysed by aromatic-L-amino-acid/L-tryptophan decarboxylase: CLAFUR5_02598, CLAFUR5_06503.
2-trans,6-trans-Farnesal <=> Farnesoic acid. 2-trans,6-trans-Farnesal + NAD+ + H2O <=> Farnesoic acid + NADH + H+ (R08146, EC 1.2.1.3). Catalysed by aldehyde dehydrogenase (NAD+): CLAFUR5_00560, CLAFUR5_07030, CLAFUR5_09829, CLAFUR5_09988, CLAFUR5_11421, CLAFUR5_11981.
5,6-Dihydrouracil <=> 3-Ureidopropionate. 5,6-Dihydrouracil + H2O <=> 3-Ureidopropionate (R02269, EC 3.5.2.2). Catalysed by dihydropyrimidinase: CLAFUR5_04249.
(R)-5,6-Dihydrothymine <=> (R)-3-Ureidoisobutyrate. (R)-5,6-Dihydrothymine + H2O <=> (R)-3-Ureidoisobutyrate (R03055, EC 3.5.2.2). Catalysed by dihydropyrimidinase: CLAFUR5_04249.
N-Carbamoyl-L-aspartate <=> (S)-Dihydroorotate. (S)-Dihydroorotate + H2O <=> N-Carbamoyl-L-aspartate (R01993, EC 3.5.2.3). Catalysed by dihydroorotase: CLAFUR5_04548.
(S)-Dihydroorotate <=> Orotate. (S)-Dihydroorotate + Fumarate <=> Orotate + Succinate (R01867, EC 1.3.98.1). Catalysed by dihydroorotate dehydrogenase (fumarate): CLAFUR5_00821.
(S)-Dihydroorotate <=> Orotate. (S)-Dihydroorotate + Quinone <=> Orotate + Hydroquinone (R01868, EC 1.3.5.2). Catalysed by dihydroorotate dehydrogenase: CLAFUR5_08305.
Orotate + 5-Phospho-alpha-D-ribose 1-diphosphate <=> Orotidine 5'-phosphate. Orotidine 5'-phosphate + Diphosphate <=> Orotate + 5-Phospho-alpha-D-ribose 1-diphosphate (R01870, EC 2.4.2.10). Catalysed by orotate phosphoribosyltransferase: CLAFUR5_07761; uridine monophosphate synthetase: CLAFUR5_02764.
Orotidine 5'-phosphate <=> UMP. Orotidine 5'-phosphate <=> UMP + CO2 (R00965, EC 4.1.1.23). Catalysed by uridine monophosphate synthetase: CLAFUR5_02764.
L-Threonine <=> 2-Oxobutanoate. L-Threonine <=> 2-Oxobutanoate + Ammonia (R00996, EC 4.3.1.19). Catalysed by threonine dehydratase: CLAFUR5_01797, CLAFUR5_04058; L-serine/L-threonine ammonia-lyase: CLAFUR5_05115, CLAFUR5_13281.
(Gal)1 (GlcNAc)2 (S)1 <=> (Gal)1 (GlcNAc)1 (S)1. G13074 + H2O <=> G01391 + N-Acetyl-D-glucosamine (R07809, EC 3.2.1.52). Catalysed by hexosaminidase: CLAFUR5_09755, CLAFUR5_12120.
(Gal)1 (GlcNAc)2 (S)2 <=> (Gal)1 (GlcNAc)1 (S)1. G13073 + H2O <=> G01391 + N-Acetyl-D-glucosamine 6-sulfate (R07810, EC 3.2.1.52). Catalysed by hexosaminidase: CLAFUR5_09755, CLAFUR5_12120.
L-Cystathionine <=> L-Cysteine. L-Cystathionine + H2O <=> L-Cysteine + Ammonia + 2-Oxobutanoate (R01001, EC 4.4.1.1). Catalysed by cystathionine gamma-lyase: CLAFUR5_02181.
L-Tyrosine <=> Tyramine. L-Tyrosine <=> Tyramine + CO2 (R00736, EC 4.1.1.28). Catalysed by aromatic-L-amino-acid/L-tryptophan decarboxylase: CLAFUR5_02598, CLAFUR5_06503.
(2R)-3-Sulfolactate <=> 3-Sulfopyruvate. (2R)-3-Sulfolactate + NAD+ <=> 3-Sulfopyruvate + NADH + H+ (R07136, EC 1.1.1.37). Catalysed by malate dehydrogenase: CLAFUR5_03872, CLAFUR5_06682.
p-Coumaroyl-CoA <=> Naringenin chalcone. p-Coumaroyl-CoA + 3 Malonyl-CoA <=> Naringenin chalcone + 4 CoA + 3 CO2 (R01613, EC 2.3.1.74). Catalysed by chalcone synthase: CLAFUR5_04816.
L-Aspartate <=> beta-Alanine. L-Aspartate <=> beta-Alanine + CO2 (R00489, EC 4.1.1.15). Catalysed by glutamate decarboxylase: CLAFUR5_12951.
(GlcNAc)2 (Man)5 (Asn)1 => (GlcNAc)2 (Man)9 (Asn)1. GDP-D-mannose + G10694 <=> GDP + G01813 (R08599, EC 2.4.1.232). Catalysed by alpha 1,6-mannosyltransferase: CLAFUR5_05986.
8-Amino-7-(carboxyamino)nonanoate <=> Dethiobiotin. 8-Amino-7-(carboxyamino)nonanoate + ATP <=> Dethiobiotin + ADP + Orthophosphate (R12934, EC 6.3.3.3). Catalysed by bifunctional dethiobiotin synthetase / spermidine---8-amino-7-oxononanoate transaminase: CLAFUR5_12855.
N-Acetyl-alpha-D-galactosamine 1-phosphate <=> UDP-N-acetyl-D-galactosamine. UTP + N-Acetyl-alpha-D-galactosamine 1-phosphate <=> Diphosphate + UDP-N-acetyl-D-galactosamine (R10183, EC 2.7.7.83). Catalysed by UDP-N-acetylglucosamine/UDP-N-acetylgalactosamine diphosphorylase: CLAFUR5_11685.
Lycopene <=> gamma-Carotene (R05341, EC 5.5.1.19). Catalysed by 15-cis-phytoene synthase / lycopene beta-cyclase: CLAFUR5_14251.
Testosterone <=> Dihydrotestosterone. Dihydrotestosterone + NADP+ <=> Testosterone + NADPH + H+ (R02497, EC 1.3.1.22). Catalysed by 3-oxo-5-alpha-steroid 4-dehydrogenase 3 / polyprenol reductase: CLAFUR5_01652.
1D-myo-Inositol 3-phosphate <=> myo-Inositol. 1D-myo-Inositol 3-phosphate + H2O <=> myo-Inositol + Orthophosphate (R01187, EC 3.1.3.25). Catalysed by myo-inositol-1(or 4)-monophosphatase: CLAFUR5_10252, CLAFUR5_10640.
5-Hydroxy-L-tryptophan <=> Serotonin. 5-Hydroxy-L-tryptophan <=> Serotonin + CO2 (R02701, EC 4.1.1.28). Catalysed by aromatic-L-amino-acid/L-tryptophan decarboxylase: CLAFUR5_02598, CLAFUR5_06503.
L-Arginine <=> Guanidinoacetate. L-Arginine + Glycine <=> L-Ornithine + Guanidinoacetate (R00565, EC 2.1.4.1). Catalysed by glycine amidinotransferase: CLAFUR5_01803, CLAFUR5_04895.
(S)-Malate <=> Pyruvate + CO2. (S)-Malate + NADP+ <=> Pyruvate + CO2 + NADPH + H+ (R00216, EC 1.1.1.40). Catalysed by malate dehydrogenase (oxaloacetate-decarboxylating)(NADP+): CLAFUR5_09671.
D-erythro-3-Methylmalate <=> 2-Oxobutanoate. 2-Oxobutanoate + CO2 + NADH + H+ <=> D-erythro-3-Methylmalate + NAD+ (R00994, EC 1.1.1.85). Catalysed by 3-isopropylmalate dehydrogenase: CLAFUR5_03183, CLAFUR5_11703.
[Lipoyl-carrier protein E2]-N6-octanoyl-L-lysine <=> Enzyme N6-(dihydrolipoyl)lysine. [Lipoyl-carrier protein E2]-N6-octanoyl-L-lysine + [Fe-S] cluster scaffold protein carrying a [4Fe-4S]2+ cluster + 2 S-Adenosyl-L-methionine + 2 Reduced [2Fe-2S] ferredoxin + 8 H+ <=> Enzyme N6-(dihydrolipoyl)lysine + [Fe-S] cluster scaffold protein + 2 Hydrogen sulfide + 4 Fe2+ + 2 L-Methionine + 2 5'-Deoxyadenosine + 2 Oxidized [2Fe-2S] ferredoxin (R12423, EC 2.8.1.8). Catalysed by lipoyl synthase: CLAFUR5_14550.
2,5-Dioxopentanoate <=> 2-Oxoglutarate. 2,5-Dioxopentanoate + NADP+ + H2O <=> 2-Oxoglutarate + NADPH + H+ (R00264, EC 1.2.1.3). Catalysed by aldehyde dehydrogenase (NAD+): CLAFUR5_00560, CLAFUR5_07030, CLAFUR5_09829, CLAFUR5_09988, CLAFUR5_11421, CLAFUR5_11981.
5-(2-Hydroxyethyl)-4-methylthiazole <=> 4-Methyl-5-(2-phosphooxyethyl)thiazole. ATP + 5-(2-Hydroxyethyl)-4-methylthiazole <=> ADP + 4-Methyl-5-(2-phosphooxyethyl)thiazole (R04448, EC 2.7.1.50). Catalysed by thiamine-phosphate diphosphorylase / hydroxyethylthiazole kinase: CLAFUR5_06100.
4-Amino-5-hydroxymethyl-2-methylpyrimidine <=> 4-Amino-2-methyl-5-(phosphooxymethyl)pyrimidine. ATP + 4-Amino-5-hydroxymethyl-2-methylpyrimidine <=> ADP + 4-Amino-2-methyl-5-(phosphooxymethyl)pyrimidine (R03471, EC 2.7.1.49). Catalysed by hydroxymethylpyrimidine/phosphomethylpyrimidine kinase / thiaminase: CLAFUR5_09972.
